Arginine and proline metabolism in an organism or community that the file does not name
Subsystem of D2R18 (sirno/niche_expansion_data), a genome-scale metabolic model of an organism or community that the file does not name. It holds 38 reactions and 34 genes.
The model file names no subsystems; reactions are grouped by the subsystem or pathway that their identifiers have in BiGG, VMH, KEGG or MetaCyc, so a group may be only a fragment of its pathway.

1. Acetylornithine deacetylase (ACODA), EC 3.5.1.16
   N2-Acetyl-L-ornithine + H2O -> Acetate + Ornithine  (cytosol)
   Genes: SEED_fig_6666666_289147_peg_316

2. Ornithine carbamoyltransferase (OCBT), EC 2.1.3.3
   Carbamoyl phosphate + Ornithine <-> L-Citrulline + H+ + Phosphate  (cytosol)
   Genes: SEED_fig_6666666_289147_peg_1685

3. Argininosuccinate synthase (ARGSS), EC 6.3.4.5
   L-Aspartate + ATP + L-Citrulline -> AMP + N(omega)-(L-Arginino)succinate + H+ + Diphosphate  (cytosol)
   Genes: SEED_fig_6666666_289147_peg_1111 or SEED_fig_6666666_289147_peg_795

4. Argininosuccinate lyase (ARGSL), EC 4.3.2.1
   N(omega)-(L-Arginino)succinate <-> L-Arginine + Fumarate  (cytosol)
   Genes: SEED_fig_6666666_289147_peg_3548

5. Arginine decarboxylase (ARGDC), EC 4.1.1.19
   L-Arginine + H+ -> Agmatine + CO2  (cytosol)
   Genes: SEED_fig_6666666_289147_peg_1515

6. Agmatinase (AGMT), EC 3.5.3.11
   Agmatine + H2O -> Putrescine + Urea  (cytosol)
   Genes: SEED_fig_6666666_289147_peg_2569 or SEED_fig_6666666_289147_peg_2778

7. Putrescine Transaminase (PTRCTA), EC 2.6.1.82
   2-Oxoglutarate + Putrescine -> 4-Aminobutanal + L-Glutamate  (cytosol)
   Genes: SEED_fig_6666666_289147_peg_1583

8. Aminobutyraldehyde dehydrogenase (ABUTD), EC 1.2.1.3
   4-Aminobutanal + H2O + NAD+ -> 4-Aminobutanoate + 2 H+ + NADH  (cytosol)
   Genes: SEED_fig_6666666_289147_peg_3356

9. 4-aminobutyrate transaminase (ABTA), EC 2.6.1.19
   4-Aminobutanoate + 2-Oxoglutarate -> L-Glutamate + Succinic semialdehyde  (cytosol)
   Genes: SEED_fig_6666666_289147_peg_2789

10. N-acetylglutamate synthase (ACGS), EC 2.3.1.1
   Acetyl-CoA + L-Glutamate -> N-Acetyl-L-glutamate + CoA + H+  (cytosol)
   Genes: SEED_fig_6666666_289147_peg_762

11. Acetylglutamate kinase (ACGK), EC 2.7.2.8
   N-Acetyl-L-glutamate + ATP -> N-Acetyl-L-glutamyl 5-phosphate + ADP  (cytosol)
   Genes: SEED_fig_6666666_289147_peg_243

12. N-acetyl-g-glutamyl-phosphate reductase (AGPR), EC 1.2.1.38
   N-Acetyl-L-glutamate 5-semialdehyde + NADP+ + Phosphate <-> N-Acetyl-L-glutamyl 5-phosphate + H+ + NADPH  (cytosol)

13. Acetylornithine transaminase (ACOTA), EC 2.6.1.11
   N2-Acetyl-L-ornithine + 2-Oxoglutarate <-> N-Acetyl-L-glutamate 5-semialdehyde + L-Glutamate  (cytosol)
   Genes: SEED_fig_6666666_289147_peg_1683

14. N-acetylornithine deacetylase (NACODA)
   N-Acetyl-L-glutamate 5-semialdehyde + H2O -> Acetate + L-Glutamate 5-semialdehyde  (cytosol)
   Genes: SEED_fig_6666666_289147_peg_316

15. L-glutamate 5-semialdehyde dehydratase (spontaneous) (G5SADs)
   L-Glutamate 5-semialdehyde -> 1-Pyrroline-5-carboxylate + H+ + H2O  (cytosol)
   Genes: none (spontaneous)

16. 1-pyrroline-5-carboxylate dehydrogenase (P5CD), EC 1.5.1.12
   1-Pyrroline-5-carboxylate + 2 H2O + NAD+ -> L-Glutamate + H+ + NADH  (cytosol)
   Genes: SEED_fig_6666666_289147_peg_3047

17. Glutamate 5-kinase (GLU5K), EC 2.7.2.11
   ATP + L-Glutamate -> ADP + L-Glutamate 5-phosphate  (cytosol)
   Genes: SEED_fig_6666666_289147_peg_1137

18. Glutamate-5-semialdehyde dehydrogenase (G5SD), EC 1.2.1.41
   L-Glutamate 5-phosphate + H+ + NADPH -> L-Glutamate 5-semialdehyde + NADP+ + Phosphate  (cytosol)
   Genes: SEED_fig_6666666_289147_peg_1136

19. Pyrroline-5-carboxylate reductase (P5CR), EC 1.5.1.2
   1-Pyrroline-5-carboxylate + 2 H+ + NADPH -> NADP+ + L-Proline  (cytosol)
   Genes: SEED_fig_6666666_289147_peg_1565 or SEED_fig_6666666_289147_peg_1862

20. Proline dehydrogenase (PROD2), EC 1.5.99.8
   FAD + L-Proline -> 1-Pyrroline-5-carboxylate + FADH2 + H+  (cytosol)
   Genes: SEED_fig_6666666_289147_peg_3047

21. Pyrroline-5-carboxylate reductase(nadh) (P5CRx), EC 1.5.99.8
   1-Pyrroline-5-carboxylate + 2 H+ + NADH -> NAD+ + L-Proline  (cytosol)
   Genes: SEED_fig_6666666_289147_peg_1565 or SEED_fig_6666666_289147_peg_1862

22. Gamma-hydroxybutyrate dehydrogenase (NADH) (GHBDHx), EC 1.1.1.61
   H+ + NADH + Succinic semialdehyde <-> Gamma-hydroxybutyrate + NAD+  (cytosol)
   Genes: SEED_fig_6666666_289147_peg_1150

23. Succinate-semialdehyde dehydrogenase (NAD) (SSALx), EC 1.2.1.24
   H2O + NAD+ + Succinic semialdehyde -> 2 H+ + NADH + Succinate  (cytosol)
   Genes: SEED_fig_6666666_289147_peg_187 or SEED_fig_6666666_289147_peg_3009

24. Succinate-semialdehyde dehydrogenase (NADP) (SSALy), EC 1.2.1.79
   H2O + NADP+ + Succinic semialdehyde -> 2 H+ + NADPH + Succinate  (cytosol)
   Genes: SEED_fig_6666666_289147_peg_1153 or SEED_fig_6666666_289147_peg_187 or SEED_fig_6666666_289147_peg_2790 or SEED_fig_6666666_289147_peg_3009

25. L Arginine pyruvate transaminase (ARUH), EC 2.6.1.84
   L-Arginine + Pyruvate <-> L-Alanine + 2-Oxoarginine  (cytosol)
   Genes: SEED_fig_6666666_289147_peg_925

26. Oxoarginine decarboxylase (OARGDC), EC 4.1.1.75
   H+ + 2-Oxoarginine -> CO2 + 4-Guanidinobutanal  (cytosol)
   Genes: SEED_fig_6666666_289147_peg_926

27. 4 Guanidinobutanoate (GDBTALDH), EC 1.2.1.54
   H2O + NAD+ + 4-Guanidinobutanal -> 2 H+ + NADH + 4 Guanidinobutanoate  (cytosol)

28. 4-Guanidinobutanoate amidinohydrolase (GUDBUTNAH), EC 3.5.3.7
   H2O + 4 Guanidinobutanoate -> 4-Aminobutanoate + Urea  (cytosol)
   Genes: SEED_fig_6666666_289147_peg_3283

29. Arginine succinyltransferase (AST), EC 2.3.1.109
   L-Arginine + Succinyl-CoA -> CoA + H+ + N2-Succinyl-L-arginine  (cytosol)

30. Succinylarginine dihydrolase (SADH), EC 3.5.3.23
   2 H+ + 2 H2O + N2-Succinyl-L-arginine -> CO2 + 2 Ammonium + N2-Succinyl-L-ornithine  (cytosol)
   Genes: SEED_fig_6666666_289147_peg_1683

31. Succinylornithine transaminase (SOTA), EC 2.6.1.81
   2-Oxoglutarate + N2-Succinyl-L-ornithine -> L-Glutamate + N2-Succinyl-L-glutamate 5-semialdehyde  (cytosol)
   Genes: SEED_fig_6666666_289147_peg_1683

32. Succinylglutamic semialdehyde dehydrogenase (SGSAD), EC 1.2.1.71
   H2O + NAD+ + N2-Succinyl-L-glutamate 5-semialdehyde -> 2 H+ + NADH + N2-Succinyl-L-glutamate  (cytosol)

33. Succinylglutamate desuccinylase (SGDS), EC 3.5.1.96
   H2O + N2-Succinyl-L-glutamate -> L-Glutamate + Succinate  (cytosol)

34. Ornithine cyclodeaminase (ORNCD), EC 4.3.1.12
   Ornithine -> Ammonium + L-Proline  (cytosol)
   Genes: SEED_fig_6666666_289147_peg_1099 or SEED_fig_6666666_289147_peg_3281

35. Ornithine transaminase (ORNTA), EC 2.6.1.13
   2-Oxoglutarate + Ornithine -> L-Glutamate + L-Glutamate 5-semialdehyde  (cytosol)
   Genes: SEED_fig_6666666_289147_peg_1683

36. Aminopeptidase (pro-gly) (AMPTASEPG)
   H2O + L-Prolinylglycine -> Glycine + L-Proline  (cytosol)
   Genes: SEED_fig_6666666_289147_peg_1955 or SEED_fig_6666666_289147_peg_2388 or SEED_fig_6666666_289147_peg_3599

37. Arginine decarboxylase (ARGDCpp), EC 4.1.1.19
   L-Arginine + H+ -> Agmatine + CO2  (periplasm)
   Genes: SEED_fig_6666666_289147_peg_1515

38. Carbamoyl-phosphate synthase (glutamine-hydrolysing) (CBPS), EC 6.3.5.5
   2 ATP + L-Glutamine + H2O + Bicarbonate -> 2 ADP + Carbamoyl phosphate + L-Glutamate + 2 H+ + Phosphate  (cytosol)
   Genes: SEED_fig_6666666_289147_peg_1661 or SEED_fig_6666666_289147_peg_1985 or (SEED_fig_6666666_289147_peg_1661 and SEED_fig_6666666_289147_peg_1985)